Pentose phosphate pathway in Geobacter metallireducens GS-15
Subsystem of Geobacter metallireducens GS-15 (matthiaskoenig/cy3sbml), a genome-scale metabolic model of Geobacter metallireducens GS-15. It holds 8 reactions.
The model file names no subsystems; reactions are grouped by the subsystem or pathway that their identifiers have in BiGG, VMH, KEGG or MetaCyc, so a group may be only a fragment of its pathway.

reaction | equation | compartment | EC | gene rule | PMID
G6PDH2r: glucose 6-phosphate dehydrogenase | D-Glucose 6-phosphate + Nicotinamide adenine dinucleotide phosphate <=> Nicotinamide adenine dinucleotide phosphate - reduced + H+ + 6-phospho-D-glucono-1,5-lactone | cytosol | 1.1.1.363, 1.1.1.49 | - | -
PGL: 6-phosphogluconolactonase | H2O + 6-phospho-D-glucono-1,5-lactone => H+ + 6-Phospho-D-gluconate | cytosol | 3.1.1.31 | - | -
GND: phosphogluconate dehydrogenase | Nicotinamide adenine dinucleotide phosphate + 6-Phospho-D-gluconate => CO2 + Nicotinamide adenine dinucleotide phosphate - reduced + D-Ribulose 5-phosphate | cytosol | 1.1.1.351, 1.1.1.44 | - | -
RPE: ribulose 5-phosphate 3-epimerase | D-Ribulose 5-phosphate <=> D-Xylulose 5-phosphate | cytosol | 5.1.3.1 | - | -
TKT1: transketolase | alpha-D-Ribose 5-phosphate + D-Xylulose 5-phosphate <=> Glyceraldehyde 3-phosphate + Sedoheptulose 7-phosphate | cytosol | 2.2.1.1 | - | -
TALA: transaldolase | Glyceraldehyde 3-phosphate + Sedoheptulose 7-phosphate <=> D-Erythrose 4-phosphate + D-Fructose 6-phosphate | cytosol | 2.2.1.2 | - | -
TKT2: transketolase | D-Erythrose 4-phosphate + D-Xylulose 5-phosphate <=> D-Fructose 6-phosphate + Glyceraldehyde 3-phosphate | cytosol | 2.2.1.1 | - | -
RPI: ribose-5-phosphate isomerase | alpha-D-Ribose 5-phosphate <=> D-Ribulose 5-phosphate | cytosol | 5.3.1.6 | - | -